A KEGG organism pathway
Organism: Helicobacter pylori B8 (Prokaryotes > Bacteria > Campylobacterota > Helicobacter)
The steps and any description are KEGG's general ones. This genome's genes are matched to them by orthology.

## Reaction sequence 1 (genes listed for only part of it)
(1) Tetrahydrofolate <=> 5,10-Methylenetetrahydrofolate. 5,10-Methylenetetrahydrofolate + Glycine + H2O <=> Tetrahydrofolate + L-Serine (R00945, EC 2.1.2.1). Catalysed by glycine hydroxymethyltransferase: glyA (HPB8_1383).
(2) 5,10-Methylenetetrahydrofolate <=> 5,10-Methenyltetrahydrofolate. 5,10-Methylenetetrahydrofolate + NADP+ <=> 5,10-Methenyltetrahydrofolate + NADPH (R01220, EC 1.5.1.5). Catalysed by methylenetetrahydrofolate dehydrogenase (NADP+) / methenyltetrahydrofolate cyclohydrolase: folD (HPB8_773).
(3) 5,10-Methenyltetrahydrofolate <=> 10-Formyltetrahydrofolate. 5,10-Methenyltetrahydrofolate + H2O <=> 10-Formyltetrahydrofolate + H+ (R01655, EC 3.5.4.9). Catalysed by methylenetetrahydrofolate dehydrogenase (NADP+) / methenyltetrahydrofolate cyclohydrolase: folD.
(4) 10-Formyltetrahydrofolate <=> Tetrahydrofolate. Reaction R00943. No gene is listed for this step.

## Further reactions
- 5,10-Methylenetetrahydrofolate <=> Tetrahydrofolate. 5,10-Methylenetetrahydrofolate + dUMP + NADPH + H+ <=> Tetrahydrofolate + dTMP + NADP+ (R06613, EC 2.1.1.148). Catalysed by thymidylate synthase (FAD): thyX (HPB8_1709).
- Folinic acid => 5,10-Methenyltetrahydrofolate. ATP + Folinic acid + H+ <=> ADP + Orthophosphate + 5,10-Methenyltetrahydrofolate (R02301, EC 6.3.3.2). Catalysed by 5-formyltetrahydrofolate cyclo-ligase: HPB8_968.
- 10-Formyltetrahydrofolate => Tetrahydrofolate. 10-Formyltetrahydrofolate + H2O <=> Formate + Tetrahydrofolate (R00944, EC 3.5.1.10). Catalysed by formyltetrahydrofolate deformylase: purU (HPB8_107).

The pathway described above: One carbon pool by folate - Helicobacter pylori B8
KEGG pathway hpl00670
Class: Metabolism > Metabolism of cofactors and vitamins
